Path2Models BMID000000142191: Selenocompound metabolism
Organism: Neisseria gonorrhoeae TCDC-NG08107
5 reactions and 4 genes.
The model assigns no subsystems; reactions are grouped by the KEGG pathway of their KEGG reaction, so a group may be only a fragment of its pathway. Arrows are two-way because the pipeline did not curate directions.

1. Hydrogen selenide:NADP+ oxidoreductase (MNXR15372_i), EC 1.8.1.2, 1.8.1.9
   2 H(+) + 3 H2O + 3 NADP(+) + hydrogen selenide <=> 5 H(+) + selenous acid + 3 NADPH  (intracellular)
   Genes: NGTW08_1046

2. Selenomethionine:tRNAMet ligase (AMP-forming) (MNXR59708_i), EC 6.1.1.10
   diphosphate(3-) + AMP + Sem-tRNA(Met) <=> L-selenomethionine + ATP + tRNA(Met)  (intracellular)
   Genes: NGTW08_1744

3. 5-methyltetrahydropteroyltri-L-glutamate:L-selenohomocysteine Se-methyltransferase (MNXR61122_i), EC 2.1.1.13, 2.1.1.14
   5 H(+) + L-selenomethionine + tetrahydropteroyltri-L-glutamate(4-) <=> 5 H(+) + selenohomocysteine + 5-methyltetrahydropteroyltri-L-glutamate(4-)  (intracellular)
   Genes: NGTW08_0694

4. Selenocystathionine L-homocysteine-lyase (deaminating) (MNXR15847_i), EC 4.4.1.8
   2 H(+) + NH4(+) + pyruvate + selenohomocysteine <=> 2 H(+) + L-selenocystathionine + H2O  (intracellular)
   Genes: NGTW08_0421

5. methaneselenol:NADP+ oxidoreductase (MNXR61128_i), EC 1.8.1.9
   2 H2O + 2 NADP(+) + methylselenol <=> 2 H(+) + Methylselenic acid + 2 NADPH  (intracellular)
   Genes: NGTW08_1046

Genes: NGTW08_1046, NGTW08_1744, NGTW08_0421, NGTW08_0694